One subsystem of AGORA2 Ruminococcaceae nov ERR1203965, a genome-scale metabolic model of Ruminococcaceae nov ERR1203965, version 2.01: 9 reactions and 8 genes.

reaction | equation | compartment | EC | gene rule | PMID
Acetyl Coenzyme A C-Acetyltransferase | 2 Acetyl-CoA ⇌ Acetoacetyl-CoA + CoA | cytosol | 2.3.1.9 | ERR1203965.contigs.RAST.CDS.627 or ERR1203965.contigs.RAST.CDS.627 | -
anthranilate synthase | chorismate + L-glutamine → anthranilate + L-glutamate + H+ + Pyruvate | cytosol | 4.1.3.27 | ERR1203965.contigs.RAST.CDS.3640 and ERR1203965.contigs.RAST.CDS.3639 | -
anthranilate phosphoribosyltransferase | anthranilate + 5-Phospho-alpha-D-ribose 1-diphosphate → Diphosphate + N-(5-Phospho-D-ribosyl)anthranilate | cytosol | 2.4.2.18 | ERR1203965.contigs.RAST.CDS.3641 | -
phosphoribosylanthranilate isomerase | N-(5-Phospho-D-ribosyl)anthranilate ⇌ 1-(2-Carboxyphenylamino)-1-deoxy-D-ribulose 5-phosphate | cytosol | 5.3.1.24 | ERR1203965.contigs.RAST.CDS.3643 | -
indole-3-glycerol-phosphate synthase | 1-(2-Carboxyphenylamino)-1-deoxy-D-ribulose 5-phosphate + H+ → C-(3-Indolyl)-glycerol 3-phosphate + CO2 + H2O | cytosol | 4.1.1.48 | ERR1203965.contigs.RAST.CDS.3642 | -
tryptophan synthase (indoleglycerol phosphate) | C-(3-Indolyl)-glycerol 3-phosphate + L-serine → Glyceraldehyde 3-phosphate + H2O + L-tryptophan | cytosol | 4.2.1.20 | ERR1203965.contigs.RAST.CDS.3645 and ERR1203965.contigs.RAST.CDS.3644 | -
(1S,2R)-1-C-(indol-3-yl)glycerol 3-phosphate | C-(3-Indolyl)-glycerol 3-phosphate ⇌ Glyceraldehyde 3-phosphate + Indole | cytosol | 4.2.1.20 | ERR1203965.contigs.RAST.CDS.3644 and ERR1203965.contigs.RAST.CDS.3645 | -
tryptophan synthase (indole) | Indole + L-serine → H2O + L-tryptophan | cytosol | 4.2.1.122, 4.2.1.20 | ERR1203965.contigs.RAST.CDS.3644 and ERR1203965.contigs.RAST.CDS.3645 | -
anthranilate synthase 2 | chorismate + Ammonium → anthranilate + H2O + H+ + Pyruvate | cytosol | 4.1.3.27 | ERR1203965.contigs.RAST.CDS.3639 and ERR1203965.contigs.RAST.CDS.3640 | -

Genes: ERR1203965.contigs.RAST.CDS.627, ERR1203965.contigs.RAST.CDS.3641, ERR1203965.contigs.RAST.CDS.3640, ERR1203965.contigs.RAST.CDS.3639, ERR1203965.contigs.RAST.CDS.3642, ERR1203965.contigs.RAST.CDS.3643, ERR1203965.contigs.RAST.CDS.3645, ERR1203965.contigs.RAST.CDS.3644

Subsystem: Tryptophan metabolism